One subsystem of Aliivibrio_salmonicida_A_NWS_MAG_00012_testmultiplegenomes (TheMEMOLab/SalmonMicrobialGenomeAtlas_SMGA), a genome-scale metabolic model of Aliivibrio salmonicida: 105 reactions.
The model file names no subsystems; reactions are grouped by the subsystem or pathway that their identifiers have in BiGG, VMH, KEGG or MetaCyc, so a group may be only a fragment of its pathway.

- ATP + H2O -> H+ + ADP + Phosphate in the cytosol. DM_atp_c_, no gene assigned.
Boundary reactions, cytosol, both ways: 4,5-dihydroxy-2,3-pentanedione; Biomass: total.
Boundary reactions, extracellular space, both ways: 1,5-Diaminopentane; 26dap_M; 4-Hydroxybenzoate; Acetate; N-Acetyl-D-glucosamine; Adenosylcobalamin; D-Alanine; L-Alanine; D-Alanyl-D-alanine; S-Adenosyl-L-methionine; Arbutin; L-Arginine; L-Asparagine; L-Aspartate; Biotin; Calcium; Cob(I)alamin; Cadmium; Cellobiose; Cys Gly; Choline; N,N'-diacetylchitobiose; Chloride; CO2; Coenzyme A; Co2+; L-Carnitine; Cytosine; Copper; L-Cysteine; Deoxycytidine; Fe2+; Iron (Fe3+); Folate; Formate; D-Fructose; Fumarate; Galactitol; D-Glucosamine; D-Glucose; L-Glutamine; L-Glutamate; Glycine; Glycine betaine; Glycerol; Glycerol 3-phosphate; glycys; H+; Hydrogen; H2O; Hexadecanoate (n-C16:0); Mercury charged 2; L-Histidine; L-Isoleucine; Potassium; L-Leucine; L-Lysine; L-Malate; Maltose; Maltohexaose; Maltotriose; D-Mannose; Methanol; L-Methionine; Magnesium; Manganese; D-Mannitol; Sodium; Nicotinate; Nickel; NMN; O2; Octadecanoate (n-C18:0); Ornithine; Oxalate; Pb; L-Phenylalanine; Protoheme; Phosphate; pnto_R; Diphosphate; Phenylpropanoate; L-Proline; Putrescine; Pyridoxal; Riboflavin; Salicin; D-Sorbitol; L-Serine; Sulfate; Spermidine; Succinate; Sucrose; Thiamin; L-Threonine; Trehalose; L-Tryptophan; Tetradecanoate (n-C14:0); L-Tyrosine; Uracil; L-Valine; Zinc.

Subsystem: Exchange/demand reaction